A KEGG organism pathway
Organism: Thalassospira marina (Prokaryotes > Bacteria > Alphaproteobacteria > Thalassospira)
Derived from the reference map by orthology, which does not show that the pathway is active here.

Reaction sequence 1
1. Sulfate => Adenylyl sulfate. ATP + Sulfate <=> Diphosphate + Adenylyl sulfate (R00529, EC 2.7.7.4). Catalysed by bifunctional enzyme CysN/CysC: CSC3H3_12330; sulfate adenylyltransferase subunit 2: CSC3H3_12325.
2. Adenylyl sulfate => 3'-Phosphoadenylyl sulfate. ATP + Adenylyl sulfate <=> ADP + 3'-Phosphoadenylyl sulfate (R00509, EC 2.7.1.25). Catalysed by bifunctional enzyme CysN/CysC: CSC3H3_12330.
3. 3'-Phosphoadenylyl sulfate => Sulfite. Thioredoxin + 3'-Phosphoadenylyl sulfate <=> Thioredoxin disulfide + Sulfite + Adenosine 3',5'-bisphosphate (R02021, EC 1.8.4.8). Catalysed by phosphoadenosine phosphosulfate reductase: CSC3H3_03700.
4. Sulfite => Hydrogen sulfide. Hydrogen sulfide + 3 NADP+ + 3 H2O <=> Sulfite + 3 NADPH + 3 H+ (R00858, EC 1.8.1.2). Catalysed by sulfite reductase (NADPH) hemoprotein beta-component: CSC3H3_11735.

Further reactions
- Hydrogen sulfide => L-Cysteine. O-Acetyl-L-serine + Hydrogen sulfide <=> L-Cysteine + Acetate (R00897, EC 2.5.1.47). Catalysed by cysteine synthase: CSC3H3_08030, CSC3H3_12005, cysK (CSC3H3_19830).

The pathway described above: Sulfur cycle - Thalassospira marina
KEGG pathway thac01320
Class: Pathway map

Modules complete in this genome
- Cysteine biosynthesis, serine => cysteine (M00021)
